Organism: Saccharomyces cerevisiae
Category: Metabolite Pathway / Metabolic

## Summary
The biosynthesis of cardiolipin (CL) begins in the endoplasmic reticulum. Glycerone phosphate interacts with an NADPH resulting in the release of NADP and glycerol 3-phosphate. Glycerol 3-phosphate reacts with glycerol-3-phosphate O-acyltransferase resulting in the release of 1-acyl-sn-glycerol 3-phosphate (lysophosphatidic acid or LysoPA). The resulting compound reacts with an acyl-CoA via lysophosphatidate acyltransferase, resulting in the release of a phosphatidic acid (PA or 1,2-diacyl-sn-glycerol 3-phosphate). Phosphatidic acid is transported to the mitochondrial outer membrane. Once in, it gets transported into the mitochondrial inner membrane. The phosphatidic acid reacts with cytidine triphosphate through a phosphatidate cytidyltransferase resulting in the release of a CDP-diacylglycerol (CDP-DG). The resulting compound reacts with a glycerol 3-phosphate through a CDP-diacylglycerol-glycerol-3-phosphate 3-phosphatidyltransferase resulting in the release of cytidine monophosphate and phosphatidylglycerophosphate (PGP). PGP reacts with phosphatidylglycerophosphatase GEP4 resulting in the release of phosphatidylglycerol (PG). PG reacts with a CDP-DG through a cardiolipin synthase resulting in the release of CL and cytidine monophosphate. Cardiolipin remodelling begins with the removal of an acyl chain to form 1-monolysocardiolipin (1-MLCL) via the lipase Cld1p. This is followed by the enzyme Taz1p transferring an acyl chain from a phospholipid (e.g. phosphatidylcholine) to reform cardiolipin.

## Reactions
1. Hydrogen Ion + Glycerone phosphate + NADPH => NADP + Glycerol 3-phosphate
2. (2E)-Hexadecenoyl-CoA + Glycerol 3-phosphate => Coenzyme A + 1-palmitoylglycerol 3-phosphate; catalyst: Glycerol-3-phosphate O-acyltransferase (GPT2, SCT1)
3. Palmityl-CoA + 1-palmitoylglycerol 3-phosphate => Coenzyme A + PA(10:0/12:0); catalyst: oleoyl-CoA: lysophosphatidate acyltransferase (LOA1, ALE1, TGL4, SLC1, TGL5)
4. Transport: PA(10:0/12:0) [Endoplasmic Reticulum] => PA(10:0/12:0) [Mitochondrial Outer Membrane]; transporter: ERMES COMPLEX (MMM1, MDM12, MDM10, MDM34)
5. Transport: PA(10:0/12:0) [Mitochondrial Outer Membrane] => PA(10:0/12:0) [Inner Membrane]; transporter: Ups1/Mdm35p heterodimer (UPS1, MDM35)
6. PA(10:0/12:0) + Cytidine triphosphate + Hydrogen Ion => CDP-DG(10:0/12:0) + Pyrophosphate; catalyst: Phosphatidate cytidylyltransferase (CDS1, TAM41); EC 2.7.7.41
7. CDP-DG(10:0/12:0) + Glycerol 3-phosphate => Cytidine monophosphate + PGP(16:0/16:0) + Hydrogen Ion; catalyst: CDP-diacylglycerol--glycerol-3-phosphate 3-phosphatidyltransferase (PGS1); EC 2.7.8.5
8. Water + PGP(16:0/16:0) => PG(16:0/16:0) + Phosphate; catalyst: Phosphatidylglycerophosphatase GEP4, mitochondrial (GEP4); EC 3.1.3.27
9. CDP-DG(15:0/27:0) + PG(16:0/16:0) => Cytidine monophosphate + Hydrogen Ion + CL(10:0/12:0/15:0/27:0); catalyst: Cardiolipin synthase (CMP-forming) (CRD1); EC 2.7.8.41
10. CL(10:0/12:0/15:0/27:0) => CL(10:0/12:0/15:0/27:0) (the change is not specified)
11. CL(10:0/12:0/15:0/27:0) => 1-MLCL(0:0/12:0/15:0/27:0); catalyst: lipase Cldp1 (CENPK1137D_3078)
12. 1-MLCL(0:0/12:0/15:0/27:0) => 2-MLCL(12:0/15:0/27:0/0:0)
13. 2-MLCL(12:0/15:0/27:0/0:0) => 2-MLCL(12:0/15:0/27:0/0:0) (the change is not specified)
14. 2-MLCL(12:0/15:0/27:0/0:0) => CL(10:0/12:0/15:0/27:0); catalyst: transacylase Taz1p (CENPK1137D_1833)

## Proteins
Glycerol-3-phosphate O-acyltransferase 2 (GPT2, P36148); Glycerol-3-phosphate O-acyltransferase 1 (SCT1, P32784); acyl-CoA:lyso-phospholipid acyltransferase (ALE1, Q08548); Probable 1-acyl-sn-glycerol-3-phosphate acyltransferase (SLC1, P33333); Lipase 4 (TGL4, P36165); Lysophosphatidic acid:oleoyl-CoA acyltransferase 1 (LOA1, Q06508); Lipase 5 (TGL5, Q12043); CDP-diacylglycerol--glycerol-3-phosphate 3-phosphatidyltransferase (PGS1, P25578); Phosphatidate cytidylyltransferase, mitochondrial (TAM41, P53230); Phosphatidylglycerophosphatase GEP4, mitochondrial (GEP4, P38812); Protein UPS1, mitochondrial (UPS1, Q05776); Mitochondrial distribution and morphology protein 34 (MDM34, P53083); Phosphatidate cytidylyltransferase (CDS1, P38221); Mitochondrial distribution and morphology protein 35 (MDM35, O60200); Maintenance of mitochondrial morphology protein 1 (MMM1, P41800); Mitochondrial distribution and morphology protein 10 (MDM10, P18409); Mitochondrial distribution and morphology protein 12 (MDM12, Q92328); Cardiolipin synthase (CMP-forming) (CRD1, Q07560); lipase Cldp1 (CENPK1137D_3078, N1P9W4); transacylase Taz1p (CENPK1137D_1833, N1NWI7)

## Metabolites
(2E)-Hexadecenoyl-CoA; 1-MLCL(0:0/12:0/15:0/27:0); 1-palmitoylglycerol 3-phosphate; 2-MLCL(12:0/15:0/27:0/0:0); CDP-DG(10:0/12:0); CDP-DG(15:0/27:0); CL(10:0/12:0/15:0/27:0); Coenzyme A; Cytidine monophosphate; Cytidine triphosphate; Glycerol 3-phosphate; Glycerone phosphate; Hydrogen Ion; NADP; NADPH; PA(10:0/12:0); PG(16:0/16:0); PGP(16:0/16:0); Palmityl-CoA; Phosphate; Pyrophosphate; Water

## References
PMID 8196651, PMID 7961476, PMID 15210723, PMID 7476212, PMID 8789261, PMID 9169874, PMID 11544256, PMID 8196765, PMID 24374639, PMID 7608137, PMID 1332308, PMID 8972579, PMID 8203164

Pathway: Cardiolipin Biosynthesis CL(10:0/12:0/15:0/27:0) (SMP0002987, PW003785)